# De Novo Triacylglycerol Biosynthesis TG(10:0/i-17:0/17:0) (SMP0158922, PW160591)

Organism: Bos taurus
Category: Metabolite Pathway / Metabolic
Propagated by homology from SMP0032212

## Description
A triglyceride (TG, triacylglycerol, TAG, or triacylglyceride) is an ester derived from glycerol and three fatty acids. Triglycerides are the main constituents of body fat in humans and other animals, as well as vegetable fat. They are also present in the blood to enable the bidirectional transference of adipose fat and blood glucose from the liver, and are a major component of human skin oils. (Wikipedia) De novo biosynthesis of triglycerides is also known as the phosphatidic acid pathway, and it is mainly associated with the liver and adipose tissue. All membrane-localized enzymes are coloured dark green in the image. First, dihydroxyacetone phosphate (or glycerone phosphate) from glycolysis is used by the cytosolic enzyme glycerol-3-phosphate dehydrogenase [NAD(+)] to synthesize sn-glycerol 3-phosphate. Second, the mitochondrial outer membrane enzyme glycerol-3-phosphate acyltransferase esterifies an acyl-group to the sn-1 position of sn-glycerol 3-phosphate to form 1-acyl-sn-glycerol 3-phosphate (lysophosphatidic acid or LPA). The next three steps are localized to the endoplasmic reticulum membrane. The enzyme 1-acyl-sn-glycerol-3-phosphate acyltransferase converts LPA into phosphatidic acid (1,2-diacyl-sn-glycerol 3-phosphate) by esterifying an acyl-group to the sn-2 position of the glycerol backbone. Next, magnesium-dependent phosphatidate phosphatase catalyzes the conversion of phosphatidic acid into diacylglycerol. Last, the enzyme diacylglycerol O-acyltransferase synthesizes triacylglycerol from diacylglycerol and a fatty acyl-CoA.

## Reactions among these elements
1. Dihydroxyacetone phosphate + NADH => Glycerol 3-phosphate + NAD; catalysed by Glycerol-3-phosphate dehydrogenase [NAD(+)], cytoplasmic (GPD1)
2. Decanoyl-CoA + Glycerol 3-phosphate => Coenzyme A + LysoPA(10:0/0:0); catalysed by Glycerol-3-phosphate acyltransferase (GNPAT), glycerol-3-phosphate acyltransferase
3. LysoPA(10:0/0:0) + Isoheptadecanoyl-CoA => Coenzyme A + PA(10:0/i-17:0); catalysed by 1-Acyl-sn-glycerol-3-phosphate acyltransferase (AGPAT1)
4. PA(10:0/i-17:0) + Water => DG(10:0/i-17:0/0:0) + Phosphate; catalysed by Phosphatidate phosphatase
5. DG(10:0/i-17:0/0:0) + Heptadecanoyl-CoA => TG(10:0/i-17:0/17:0) + Coenzyme A; catalysed by Diacylglycerol O-acyltransferase

## Proteins
Glycerol-3-phosphate dehydrogenase [NAD(+)], cytoplasmic (GPD1, Q5EA88)

## Metabolites
Coenzyme A; Decanoyl-CoA; DG(10:0/i-17:0/0:0); Dihydroxyacetone phosphate; Glycerol 3-phosphate; Heptadecanoyl-CoA; Hydrogen Ion; Isoheptadecanoyl-CoA; LysoPA(10:0/0:0); NAD; NADH; PA(10:0/i-17:0); Phosphate; TG(10:0/i-17:0/17:0); Water

## References
PMID 16305752, PMID 16276094, PMID 11860120, PMID 19393038, PMID 11827942, PMID 12077321